Pyruvate metabolism in Ruminiclostridium nov ERR1022440
Subsystem of AGORA2 Ruminiclostridium nov ERR1022440, a genome-scale metabolic model of Ruminiclostridium nov ERR1022440, version 2.01. It holds 17 reactions and 19 genes.

reaction | equation | compartment | EC | gene rule | PMID
ACKr: acetate kinase | Acetate + ATP <=> Acetyl phosphate + ADP | cytosol | 2.7.2.1 | ERR1022440.contigs.RAST.CDS.2485 | -
PTAr: phosphotransacetylase | Acetyl-CoA + phosphate <=> Acetyl phosphate + CoA | cytosol | 2.3.1.8 | ERR1022440.contigs.RAST.CDS.3018 | -
ALCD19: alcohol dehydrogenase (glycerol) | D-Glyceraldehyde + H+ + NADH <=> Glycerol + NAD+ | cytosol | 1.1.1.1 | ERR1022440.contigs.RAST.CDS.2695 or ERR1022440.contigs.RAST.CDS.1597 or ERR1022440.contigs.RAST.CDS.1010 or ERR1022440.contigs.RAST.CDS.2630 | -
ALCD4: alcohol dehydrogenase (butanol) | butanol + NAD+ <=> Butanal + H+ + NADH | cytosol | 1.1.1.- | ERR1022440.contigs.RAST.CDS.2463 and unknown gene | -
L_LACD: L-Lactate dehydrogenase, irreversible | 2 Ferricytochrome c + L-lactate => 2 Ferrocytochrome C + 2 H+ + Pyruvate | cytosol | - | ERR1022440.contigs.RAST.CDS.762 or ERR1022440.contigs.RAST.CDS.1348 | -
LDH_D: D-Lactate Dehydrogenase | D-lactate + NAD+ <=> H+ + NADH + Pyruvate | cytosol | 1.1.1.28 | ERR1022440.contigs.RAST.CDS.630 | -
PFL: pyruvate formate lyase | CoA + Pyruvate => Acetyl-CoA + Formate | cytosol | 2.3.1.54 | ERR1022440.contigs.RAST.CDS.2596 or ERR1022440.contigs.RAST.CDS.2597 | -
ACCOACL: Acetyl-CoA:carbon-dioxide ligase (ADP-forming) | Acetyl-CoA + Carboxybiotin-carboxyl-carrier protein => Holocarboxylase (biotin covalent bound to Lys residue of apoC) + Malonyl-CoA | cytosol | 6.4.1.2 | ERR1022440.contigs.RAST.CDS.2792 and ERR1022440.contigs.RAST.CDS.2793 | -
POR4: Pyruvate-flavodoxin oxidoreductase (EC 1.2.7.-) | Acetyl-CoA + CO2 + Reduced ferredoxin <=> CoA + Oxidized ferredoxin + H+ + Pyruvate | cytosol | 1.2.7.1 | ERR1022440.contigs.RAST.CDS.941 | -
L_LACD2: L-Lactate dehydrogenase (ubiquinone) | L-lactate + Ubiquinone-8 => Pyruvate + Ubiquinol-8 | cytosol | 1.1.2.3 | ERR1022440.contigs.RAST.CDS.762 or ERR1022440.contigs.RAST.CDS.1348 | -
L_LACD3: L-Lactate dehydrogenase (menaquinone) | L-lactate + Menaquinone 8 => Menaquinol 8 + Pyruvate | cytosol | 1.1.2.3 | ERR1022440.contigs.RAST.CDS.1348 or ERR1022440.contigs.RAST.CDS.762 | -
ME2: Malic Enzyme (NADP) | L-malate + NADP+ => CO2 + NADPH + Pyruvate | cytosol | 1.1.1.40 | ERR1022440.contigs.RAST.CDS.1654 | -
MGSA: Methylglyoxal Synthase | Dihydroxyacetone phosphate => methylglyoxal + phosphate | cytosol | 4.2.3.3 | ERR1022440.contigs.RAST.CDS.2107 | -
LGTHL: Lactoylglutathione Lyase | Reduced glutathione + methylglyoxal => (R)-S-lactoylglutathionate(1-) | cytosol | 4.4.1.5 | ERR1022440.contigs.RAST.CDS.911 | -
GLYOX: Hydroxyacylglutathione Hydrolase | H2O + (R)-S-lactoylglutathionate(1-) => Reduced glutathione + H+ + D-lactate | cytosol | 3.1.2.6 | ERR1022440.contigs.RAST.CDS.2905 | -
D_LACD: D-Lactate dehydrogenase irreversible | 2 Ferricytochrome c + D-lactate => 2 Ferrocytochrome C + 2 H+ + Pyruvate | cytosol | 1.1.2.4, 1.1.2.5 | ERR1022440.contigs.RAST.CDS.630 | -
LDH_D2: D-lactate dehydrogenase | D-lactate + Ubiquinone-8 => Pyruvate + Ubiquinol-8 | cytosol | 1.1.2.4 | ERR1022440.contigs.RAST.CDS.630 | -

Genes: ERR1022440.contigs.RAST.CDS.2792, ERR1022440.contigs.RAST.CDS.2793, ERR1022440.contigs.RAST.CDS.2485, ERR1022440.contigs.RAST.CDS.2695, ERR1022440.contigs.RAST.CDS.1597, ERR1022440.contigs.RAST.CDS.1010, ERR1022440.contigs.RAST.CDS.2630, ERR1022440.contigs.RAST.CDS.2463, ERR1022440.contigs.RAST.CDS.630, ERR1022440.contigs.RAST.CDS.2905, ERR1022440.contigs.RAST.CDS.911, ERR1022440.contigs.RAST.CDS.762, ERR1022440.contigs.RAST.CDS.1348, ERR1022440.contigs.RAST.CDS.1654, ERR1022440.contigs.RAST.CDS.2107, ERR1022440.contigs.RAST.CDS.2596, ERR1022440.contigs.RAST.CDS.2597, ERR1022440.contigs.RAST.CDS.941, ERR1022440.contigs.RAST.CDS.3018